De Novo Triacylglycerol Biosynthesis TG(14:0/16:0/22:5(7Z,10Z,13Z,16Z,19Z)) (SMP0088021, PW089040)

Organism: Rattus norvegicus
Category: Metabolic

Description:
A triglyceride (TG, triacylglycerol, TAG, or triacylglyceride) is an ester derived from glycerol and three fatty acids. Triglycerides are the main constituents of body fat in humans and other animals, as well as vegetable fat. They are also present in the blood to enable the bidirectional transference of adipose fat and blood glucose from the liver, and are a major component of human skin oils (Wikipedia). De novo biosynthesis of triglycerides is also known as the phosphatidic acid pathway, and it is mainly associated with the liver and adipose tissue. All membrane-localized enzymes are coloured dark green in the image. First, dihydroxyacetone phosphate (or glycerone phosphate) from glycolysis is used by the cytosolic enzyme glycerol-3-phosphate dehydrogenase [NAD(+)] to synthesize sn-glycerol 3-phosphate. Second, the mitochondrial outer membrane enzyme glycerol-3-phosphate acyltransferase esterifies an acyl-group to the sn-1 position of sn-glycerol 3-phosphate to form 1-acyl-sn-glycerol 3-phosphate (lysophosphatidic acid or LPA). The next three steps are localized to the endoplasmic reticulum membrane. The enzyme 1-acyl-sn-glycerol-3-phosphate acyltransferase converts LPA into phosphatidic acid (1,2-diacyl-sn-glycerol 3-phosphate) by esterifying an acyl-group to the sn-2 position of the glycerol backbone. Next, magnesium-dependent phosphatidate phosphatase catalyzes the conversion of phosphatidic acid into diacylglycerol. Last, the enzyme diacylglycerol O-acyltransferase synthesizes triacylglycerol from diacylglycerol and a fatty acyl-CoA.

Steps:
1. NADH + Dihydroxyacetone phosphate + Hydrogen Ion => NAD + Glycerol 3-phosphate; catalysed by Glycerol-3-phosphate dehydrogenase [NAD(+)], cytoplasmic (Gpd1l)
2. Tetradecanoyl-CoA + Glycerol 3-phosphate => Coenzyme A + LPA(14:0/0:0); catalysed by Glycerol-3-phosphate acyltransferase 2, mitochondrial (Gpat2)
3. Transport: LPA(14:0/0:0) [Mitochondrial Outer Membrane] => LPA(14:0/0:0) [Endoplasmic Reticulum Membrane]
4. Palmityl-CoA + LPA(14:0/0:0) => Coenzyme A + PA(14:0/16:0); catalysed by 1-acylglycerol-3-phosphate O-acyltransferase 1
5. Water + PA(14:0/16:0) => DG(14:0/16:0/0:0) + Phosphate; catalysed by Lipin 2
6. Clupanodonoyl-CoA + DG(14:0/16:0/0:0) => Coenzyme A + TG(14:0/16:0/22:5(7Z,10Z,13Z,16Z,19Z)); catalysed by Diacylglycerol O-acyltransferase (Dgat1)

Linked pathways:
Glycolysis via Dihydroxyacetone phosphate

Proteins:
Glycerol-3-phosphate dehydrogenase [NAD(+)] (Gpd1l, D3ZAP9); Glycerol-3-phosphate acyltransferase 2, mitochondrial (Gpat2, D3ZI76); 1-acylglycerol-3-phosphate O-acyltransferase 1; Lipin 2; Diacylglycerol O-acyltransferase 1 (Dgat1, Q9ERM3)

Metabolites:
Clupanodonoyl-CoA; Coenzyme A; DG(14:0/16:0/0:0); Dihydroxyacetone phosphate; Glycerol 3-phosphate; Hydrogen Ion; LPA(14:0/0:0); NAD; NADH; PA(14:0/16:0); Palmityl-CoA; Phosphate; TG(14:0/16:0/22:5(7Z,10Z,13Z,16Z,19Z)); Tetradecanoyl-CoA; Water